Lactobacillus reuteri strain 482_46 (Tjmoutinho/Lactobacillus): Reactions with no subsystem (part 1 of 2)
Organism: Limosilactobacillus reuteri
266 reactions and 195 genes.

- H2O + N-Acyl-L-aspartate <-> L-Aspartate + Carboxylic acid in the cytosol. N-Acyl-L-aspartate amidohydrolase (EC 3.5.1.15), encoded by 1598_._175_._peg_._273.
- H2O + gly-asp-L <-> Glycine + L-Aspartate in the cytosol. aminopeptidase (EC 3.4.13.18), encoded by 1598_._175_._peg_._548 or 1598_._175_._peg_._1696.
- H2O + Gly-Phe <-> Glycine + L-Phenylalanine in the cytosol. Gly-Phe aminopeptidase (EC 3.4.11.2), encoded by 1598_._175_._peg_._548 or 1598_._175_._peg_._1696.
- H2O + L-alanylglycine <-> Glycine + L-Alanine in the cytosol. aminopeptidase (EC 3.4.13.18), encoded by 1598_._175_._peg_._548 or 1598_._175_._peg_._1696.
- H2O + Gly-Tyr <-> Glycine + L-Tyrosine in the cytosol. Gly-Try aminopeptidase (EC 3.4.11.2), encoded by 1598_._175_._peg_._548 or 1598_._175_._peg_._1696.
- H2O + Gly-Gln <-> Glycine + L-Glutamine in the cytosol. aminopeptidase (EC 3.4.13.18), encoded by 1598_._175_._peg_._548 or 1598_._175_._peg_._1696.
- H2O + Gly-Cys <-> Glycine + L-Cysteine in the cytosol. Gly-Cys aminopeptidase (EC 3.4.11.2), encoded by 1598_._175_._peg_._548 or 1598_._175_._peg_._1696.
- H2O + gly-glu-L <-> L-Glutamate + Glycine in the cytosol. methionyl aminopeptidase, encoded by 1598_._175_._peg_._548 or 1598_._175_._peg_._1696.
- ATP + L-Glutamate + 10-Formyltetrahydrofolate -> ADP + Phosphate + H+ + 10-Formyl-THF-L-glutamate in the cytosol. 10-Formyltetrahydrofolate:L-glutamate ligase (ADP-forming) (EC 6.3.2.12, 6.3.2.17), encoded by (1598_._175_._peg_._1342 or 1598_._175_._peg_._1889) and (1598_._175_._peg_._1342 or 1598_._175_._peg_._1889).
- H2O + ala-L-glu-L <-> L-Glutamate + L-Alanine in the cytosol. methionyl aminopeptidase, encoded by 1598_._175_._peg_._548 or 1598_._175_._peg_._1696.
- 2-Oxoglutarate + 4-Hydroxy-L-glutamate <-> L-Glutamate + 4-Hydroxy-2-oxoglutarate in the cytosol. 4-Hydroxy-L-glutamate:2-oxoglutarate aminotransferase (EC 2.6.1.23), encoded by 1598_._175_._peg_._1179 or 1598_._175_._peg_._24.
- ATP + L-Glutamate + H+ <-> ADP + L-Glutamyl 1-phosphate in the cytosol. ATP:L-glutamate 1-phosphotransferase (EC 2.7.2.13), encoded by 1598_._175_._peg_._2275.
- 41.2914 ATP + 0.00793966 NAD + 0.00793966 NADP + 0.00793966 CoA + 0.00793966 FAD + 0.00793966 Pyridoxal phosphate + 0.00793966 S-Adenosyl-L-methionine + 0.261005 L-Glutamate + 0.00793966 Heme + 0.00793966 Mn2+ + 0.409331 Glycine + 0.00793966 Zn2+ + 0.267561 L-Alanine + 0.0424026 GTP + 0.323695 L-Lysine + 0.148326 L-Aspartate + 0.00793966 GSH + 0.00793966 Sulfate + 0.193398 L-Arginine + 0.0261242 CTP + 0.261005 L-Glutamine + 0.216753 L-Serine + 0.00793966 TPP + 0.00793966 Cu2+ + 0.113498 L-Methionine + 0.0282247 UTP + 0.00793966 Ca2+ + 0.0544956 L-Tryptophan + 0.176189 L-Phenylalanine + 41.257 H+ + 0.11104 L-Tyrosine + 0.056954 L-Cysteine + 0.00793966 Tetrahydrofolate + 0.00793966 Cl- + 0.34746 L-Leucine + 0.0166125 dATP + 0.00793966 Putrescine + 0.0819482 L-Histidine + 0.161028 L-Proline + 0.148326 L-Asparagine + 0.00793966 Co2+ + 0.307716 L-Valine + 0.186842 L-Threonine + 0.00793966 Calomide + 0.00793966 10-Formyltetrahydrofolate + 0.00793966 K+ + 0.00793966 Riboflavin + 0.0102642 dGTP + 0.00793966 Mg + 0.00793966 Spermidine + 0.270429 L-Isoleucine + 0.00793966 5-Methyltetrahydrofolate + 0.0102642 dCTP + 0.0166125 TTP + 0.00793966 Siroheme + 0.00180606 Bactoprenyl diphosphate + 0.00793966 Fe2+ + 0.00793966 fe3 + 0.00180606 tcam + 0.00793966 ACP + 0.00793966 2-Demethylmenaquinone 8 + 0.00793966 Menaquinone 8 + 0.00858713 phosphatidylethanolamine dioctadecanoyl + 0.00858713 Phosphatidylglycerol dioctadecanoyl + 0.00793966 Ubiquinone-8 + 0.00180606 Peptidoglycan polymer (n subunits) + 0.00180606 glycerol teichoic acid (n=45), linked, unsubstituted + 0.00180606 glycerol teichoic acid (n=45), linked, D-ala substituted + 0.00180606 glycerol teichoic acid (n=45), linked, glucose substituted + 0.00858713 Diisoheptadecanoylphosphatidylethanolamine + 0.00858713 Dianteisoheptadecanoylphosphatidylethanolamine + 0.00858713 Diisoheptadecanoylphosphatidylglycerol + 0.00858713 Dianteisoheptadecanoylphosphatidylglycerol + 0.00180606 Stearoyllipoteichoic acid (n=24), linked, unsubstituted + 0.00180606 Isoheptadecanoyllipoteichoic acid (n=24), linked, unsubstituted + 0.00180606 Anteisoheptadecanoyllipoteichoic acid (n=24), linked, unsubstituted + 0.00180606 Stearoyllipoteichoic acid (n=24), linked, glucose substituted + 0.00180606 Isoheptadecanoyllipoteichoic acid (n=24), linked, glucose substituted + 0.00180606 Anteisoheptadecanoyllipoteichoic acid (n=24), linked, glucose substituted + 0.00180606 Stearoyllipoteichoic acid (n=24), linked, N-acetyl-D-glucosamine + 0.00180606 Isoheptadecanoyllipoteichoic acid (n=24), linked, N-acetyl-D-glucosamine + 0.00180606 Anteisoheptadecanoyllipoteichoic acid (n=24), linked, N-acetyl-D-glucosamine + 0.00180606 Stearoyllipoteichoic acid (n=24), linked, D-alanine substituted + 0.00180606 Isoheptadecanoyllipoteichoic acid (n=24), linked, D-alanine substituted + 0.00180606 Anteisoheptadecanoyllipoteichoic acid (n=24), linked, D-alanine substituted + 0.00858713 Stearoylcardiolipin (B. subtilis) + 0.00858713 Isoheptadecanoylcardiolipin (B. subtilis) + 0.00858713 Anteisoheptadecanoylcardiolipin (B. subtilis) + Protein biosynthesis + DNA replication + RNA transcription -> 45.354 H2O + 41.257 ADP + 41.2491 Phosphate + 0.1849 PPi + 0.00793966 Dimethylbenzimidazole + 0.00793966 Cobinamide + Biomass + 0.00793966 apo-ACP + 0.00722423 Peptidoglycan polymer (n-1 subunits) in the cytosol. GramPositiveBiomass auto biomass, no gene assigned.
- Undecaprenyl-diphospho-N-acetylmuramoyl--N-acetylglucosamine-L-ala-D-glu-meso-2-6-diaminopimeloyl-D-ala-D-ala + Peptidoglycan polymer (n-1 subunits) <-> Bactoprenyl diphosphate + Peptidoglycan polymer (n subunits) in the cytosol. Peptidoglycan subunit synthesis, encoded by 1598_._175_._peg_._1350 or 1598_._175_._peg_._660.
- Prenol-45n teichoic acid-glucose substituted + Peptidoglycan polymer (n-1 subunits) -> H+ + Undecaprenylphosphate + glycerol teichoic acid (n=45), linked, glucose substituted in the cytosol. Teichoic acid (glucose substituted) export (EC 3.6.3.40), no gene assigned.
- Prenol-45n teichoic acid + Peptidoglycan polymer (n-1 subunits) -> H+ + Undecaprenylphosphate + glycerol teichoic acid (n=45), linked, unsubstituted in the cytosol. Teichoic acid (unsubstituted) export (EC 3.6.3.40), no gene assigned.
- Prenol-45n teichoic acid-alanine substituted + Peptidoglycan polymer (n-1 subunits) -> H+ + Undecaprenylphosphate + glycerol teichoic acid (n=45), linked, D-ala substituted in the cytosol. Teichoic acid (D-alanine substituted) export (EC 3.6.3.40), no gene assigned.
- H2O + ala-L-Thr-L <-> L-Alanine + L-Threonine in the cytosol. methionyl aminopeptidase, encoded by 1598_._175_._peg_._548 or 1598_._175_._peg_._1696.
- H2O + Ala-Gln <-> L-Alanine + L-Glutamine in the cytosol. aminopeptidase (EC 3.4.13.18), encoded by 1598_._175_._peg_._548 or 1598_._175_._peg_._1696.
- H2O + ala-L-asp-L <-> L-Alanine + L-Aspartate in the cytosol. aminopeptidase (EC 3.4.13.18), encoded by 1598_._175_._peg_._548 or 1598_._175_._peg_._1696.
- H2O + Ala-His <-> L-Alanine + L-Histidine in the cytosol. aminopeptidase (EC 3.4.13.18), encoded by 1598_._175_._peg_._548 or 1598_._175_._peg_._1696.
- H2O + H+ + met-L-ala-L <-> L-Alanine + L-Methionine in the cytosol. methionyl aminopeptidase, encoded by 1598_._175_._peg_._548 or 1598_._175_._peg_._1696.
- H2O + Gly-Met <-> Glycine + L-Methionine in the cytosol. aminopeptidase (EC 3.4.13.18), encoded by 1598_._175_._peg_._548 or 1598_._175_._peg_._1696.
- H2O + Gly-Leu <-> Glycine + L-Leucine in the cytosol. Gly-Leu aminopeptidase (EC 3.4.11.2), encoded by 1598_._175_._peg_._548 or 1598_._175_._peg_._1696.
- H2O + Glycodeoxycholate <-> Glycine + Deoxycholate in the cytosol. Glycodeoxycholate amidohydrolase (EC 3.5.1.24), encoded by 1598_._175_._peg_._1328 or 1598_._175_._peg_._2301.
- H2O + gly-asn-L <-> Glycine + L-Asparagine in the cytosol. methionyl aminopeptidase, encoded by 1598_._175_._peg_._548 or 1598_._175_._peg_._1696.
- H2O + Taurodeoxycholate <-> Taurine + Deoxycholate in the cytosol. Taurodeoxycholate amidohydrolase (EC 3.5.1.24), encoded by 1598_._175_._peg_._1328 or 1598_._175_._peg_._2301.
- ATP + L-Tyrosine + L-Cysteine + 1-deoxy-D-xylulose5-phosphate -> H2O + CO2 + PPi + AMP + L-Alanine + 2 H+ + 4-Methyl-5--2-phosphoethyl-thiazole + 4-Hydroxy-benzylalcohol in the cytosol. thiazole phosphate synthesis, encoded by 1598_._175_._peg_._1165.
- H2O + O-Acylcarnitine <-> Carboxylic acid + H+ + Carnitine in the cytosol. O-Acylcarnitine acylhydrolase (EC 3.1.1.28), encoded by 1598_._175_._peg_._1139.
- H2O + Amide <-> NH3 + Carboxylic acid in the cytosol. rxn07056 (EC 3.5.1.1, 3.5.1.12, 3.5.1.19), encoded by 1598_._175_._peg_._820.
- 24 UDP-glucose + Palmitoyllipoteichoic acid (n=24), linked, unsubstituted <-> 24 UDP + Palmitoyllipoteichoic acid (n=24), linked, glucose substituted in the cytosol. palmitoyl-lipoteichoic acid synthesis (n=24), linked, glucose substituted (EC 2.4.1.52), encoded by 1598_._175_._peg_._1084.
- -> DNA replication in the cytosol. DNA replication, encoded by (1598_._175_._peg_._1476 or 1598_._175_._peg_._973 or 1598_._175_._peg_._98) and (1598_._175_._peg_._1478 or 1598_._175_._peg_._1830) and 1598_._175_._peg_._1256 and 1598_._175_._peg_._1451 and 1598_._175_._peg_._1711 and 1598_._175_._peg_._2201 and 1598_._175_._peg_._2202 and 1598_._175_._peg_._2205 and 1598_._175_._peg_._2219 and 1598_._175_._peg_._2304 and 1598_._175_._peg_._459 and 1598_._175_._peg_._465 and 1598_._175_._peg_._795 and 1598_._175_._peg_._796 and 1598_._175_._peg_._801 and 1598_._175_._peg_._966 and 1598_._175_._peg_._967 and 1598_._175_._peg_._970 and 1598_._175_._peg_._971.
- ATP + Guanidinoethyl methyl phosphate <-> ADP + H+ + N'-Phosphoguanidinoethyl methyl phosphate in the cytosol. ATP:guanidinoethyyl-methyl-phosphate phosphotransferase (EC 2.7.3.7), encoded by 1598_._175_._peg_._454.
- Succinylbenzoyl-CoA -> CoA + 1-4-Dihydroxy-2-naphthoate in the cytosol. O-Succinylbenzoyl-CoA 1,4-dihydroxy-2-naphthoate-lyase (EC 4.1.3.36), encoded by 1598_._175_._peg_._625.
- ATP + H+ + ribose-5-phosphate <-> ADP + Ribose 1,5-bisphosphate in the cytosol. ATP:D-ribose-5-phosphate 1-phosphotransferase (EC 2.7.1.18), encoded by 1598_._175_._peg_._1948.
- 24 UDP-glucose + Isopentadecanoyllipoteichoic acid (n=24), linked, unsubstituted <-> 24 UDP + Isopentadecanoyllipoteichoic acid (n=24), linked, glucose substituted in the cytosol. isopentadecanoyl-lipoteichoic acid synthesis (n=24), linked, glucose substituted (EC 2.4.1.52), encoded by 1598_._175_._peg_._1084.
- CMP-N-acetylneuraminate + GT1a <-> CMP + H+ + GQ1 in the cytosol. rxn03463 (EC 2.4.99.8), encoded by 1598_._175_._peg_._1703.
- H2O + LACT <-> D-Glucose + Galactose in the cytosol. Lactose galactohydrolase (EC 3.2.1.108, 3.2.1.23), encoded by 1598_._175_._peg_._1303 or 1598_._175_._peg_._1538 or 1598_._175_._peg_._1302 or 1598_._175_._peg_._1538.
- H2O + Maltopentaose <-> D-Glucose + Maltotetraose in the cytosol. Maltodextrin glucosidase (maltopentaose), encoded by 1598_._175_._peg_._1087.
- H2O + Maltohexaose <-> D-Glucose + Maltopentaose in the cytosol. Maltodextrin glucosidase (maltohexaose), encoded by 1598_._175_._peg_._1087.
- H2O + Maltotetraose <-> D-Glucose + Amylotriose in the cytosol. Maltodextrin glucosidase (maltotetraose), encoded by 1598_._175_._peg_._1087.
- D-Glucose <-> D-Fructose in the cytosol. D-glucose aldose-ketose-isomerase (EC 5.3.1.5), encoded by 1598_._175_._peg_._1990.
- ATP + D-Fructose <-> ADP + H+ + D-fructose-6-phosphate in the cytosol. ATP:D-fructose 6-phosphotransferase (EC 2.7.1.1, 2.7.1.4), encoded by 1598_._175_._peg_._648.
- ITP + D-fructose-6-phosphate <-> H+ + IDP + D-fructose-1,6-bisphosphate in the cytosol. ITP:D-fructose-6-phosphate 1-phosphotransferase (EC 2.7.1.11), encoded by 1598_._175_._peg_._1329 or 1598_._175_._peg_._1590.
- UTP + D-fructose-6-phosphate <-> UDP + H+ + D-fructose-1,6-bisphosphate in the cytosol. UTP:D-fructose-6-phosphate 1-phosphotransferase (EC 2.7.1.11), encoded by 1598_._175_._peg_._1329 or 1598_._175_._peg_._1590.
- ADP + D-fructose-6-phosphate <-> AMP + 2 H+ + D-fructose-1,6-bisphosphate in the cytosol. ADP:D-fructose-6-phosphate 1-phosphotransferase (EC 2.7.1.146), encoded by 1598_._175_._peg_._1332 or 1598_._175_._peg_._2006 or 1598_._175_._peg_._276.
- CTP + D-fructose-6-phosphate <-> H+ + CDP + D-fructose-1,6-bisphosphate in the cytosol. CTP:D-fructose-6-phosphate 1-phosphotransferase (EC 2.7.1.11), encoded by 1598_._175_._peg_._1329 or 1598_._175_._peg_._1590.
- D-glucose-6-phosphate <-> D-fructose-6-phosphate in the cytosol. D-glucose-6-phosphate aldose-ketose-isomerase (EC 5.3.1.9), encoded by 1598_._175_._peg_._1990.
- H2O + D-Fructose 2,6-bisphosphate <-> Phosphate + 2 H+ + D-fructose-6-phosphate in the cytosol. beta-D-fructose-2,6-bisphosphate 2-phosphohydrolase (EC 3.1.3.46), encoded by 1598_._175_._peg_._1129.
- H2O + Maltoheptaose <-> D-Glucose + Maltohexaose in the cytosol. Maltodextrin glucosidase (maltoheptaose), encoded by 1598_._175_._peg_._1087.
- H2O + GA1 <-> Galactose + GA2 in the cytosol. Gal-beta1->3GalNAc-beta1->4Gal-beta1->4Glc-beta1->1'Cer galactohydrolase (EC 3.2.1.23), encoded by 1598_._175_._peg_._1538.
- ATP + Nucleoside phosphate <-> ADP + NDP in the cytosol. ATP:nucleoside-phosphate phosphotransferase (EC 2.7.4.4), encoded by 1598_._175_._peg_._1111 or 1598_._175_._peg_._1708.
- 24 ATP + 24 D-Alanine + Myristoyllipoteichoic acid (n=24), linked, unsubstituted -> 24 PPi + 24 AMP + 50 H+ + Myristoyllipoteichoic acid (n=24), linked, D-alanine substituted in the cytosol. myristoyl-lipoteichoic acid synthesis (n=24), unlinked, D-alanine substituted, encoded by 1598_._175_._peg_._1759.
- L-Serine + Homocysteine <-> H2O + Cystathionine in the cytosol. L-Serine hydro-lyase (adding homocysteine) (EC 4.2.1.22), encoded by 1598_._175_._peg_._915 or 1598_._175_._peg_._915.
- ATP + 1,2-Diacyl-sn-glycerol ditetradec-7-enoyl <-> ADP + 1,2-ditetradec-7-enoyl-sn-glycerol 3-phosphate in the cytosol. diacylglycerol kinase (n-C14:1) (EC 2.7.1.107), encoded by 1598_._175_._peg_._813.
- CTP + 1,2-ditetradec-7-enoyl-sn-glycerol 3-phosphate <-> PPi + H+ + CDP-1,2-ditetradec-7-enoylglycerol in the cytosol. CDP-diacylglycerol synthetase (n-C14:1) (EC 2.7.7.41), encoded by 1598_._175_._peg_._1667.
- Glycerol-3-phosphate + CDP-1,2-ditetradec-7-enoylglycerol <-> CMP + Phosphatidylglycerophosphate ditetradec-7-enoyl in the cytosol. Phosphatidylglycerol synthase (n-C14:1) (EC 2.7.8.5), encoded by 1598_._175_._peg_._1878.
- ATP + 1,2-Dianteisoheptadecanoyl-sn-glycerol <-> ADP + 1,2-dianteisoheptadecanoyl-sn-glycerol 3-phosphate in the cytosol. anteisoheptadecanoyl-Diacylglycerol kinase (EC 2.7.1.107), encoded by 1598_._175_._peg_._813.
- CTP + 1,2-dianteisoheptadecanoyl-sn-glycerol 3-phosphate <-> PPi + H+ + CDP-1,2-dianteisoheptadecanoylglycerol in the cytosol. anteisoheptadecanoyl-phosphatidate cytidylyltransferase (EC 2.7.7.41), encoded by 1598_._175_._peg_._1667.
- Glycerol-3-phosphate + CDP-1,2-dianteisoheptadecanoylglycerol <-> CMP + Dianteisoheptadecanoylphosphatidylglycerophosphate in the cytosol. anteisoheptadecanoyl-CDPdiacylglycerol:sn-glycerol-3-phosphate 3-phosphatidyltransferase (EC 2.7.8.5), encoded by 1598_._175_._peg_._1878.
- H2O + Dianteisoheptadecanoylphosphatidylglycerophosphate -> Phosphate + H+ + Dianteisoheptadecanoylphosphatidylglycerol in the cytosol. anteisoheptadecanoyl-Phosphatidylglycerophosphate phosphohydrolase (EC 3.1.3.27), no gene assigned.
- 2 Dianteisoheptadecanoylphosphatidylglycerol -> Glycerol + Anteisoheptadecanoylcardiolipin (B. subtilis) in the cytosol. anteisoheptadecanoyl-cardiolipin synthase, no gene assigned.
- H2O + Glycerophosphoglycerol <-> H+ + Glycerol-3-phosphate + Glycerol in the cytosol. Glycerophosphodiester phosphodiesterase (Glycerophosphoglycerol) (EC 3.1.4.46), encoded by 1598_._175_._peg_._1073.
- Glycerol-3-phosphate + CDP-1,2-diisopentadecanoylglycerol <-> CMP + Diisopentadecanoylphosphatidylglycerophosphate in the cytosol. isopentadecanoyl-CDPdiacylglycerol:sn-glycerol-3-phosphate 3-phosphatidyltransferase (EC 2.7.8.5), encoded by 1598_._175_._peg_._1878.
- Glycerol-3-phosphate + CDP-1,2-dianteisopentadecanoylglycerol <-> CMP + Dianteisopentadecanoylphosphatidylglycerophosphate in the cytosol. anteisopentadecanoyl-CDPdiacylglycerol:sn-glycerol-3-phosphate 3-phosphatidyltransferase (EC 2.7.8.5), encoded by 1598_._175_._peg_._1878.
- Glycerol-3-phosphate + CDP-1,2-dihexadecanoylglycerol <-> CMP + Phosphatidylglycerophosphate dihexadecanoyl in the cytosol. Phosphatidylglycerol synthase (n-C16:0) (EC 2.7.8.5), encoded by 1598_._175_._peg_._1878.
- Glycerol-3-phosphate + CDP-1,2-dioctadec-11-enoylglycerol <-> CMP + Phosphatidylglycerophosphate dioctadec-11-enoyl in the cytosol. Phosphatidylglycerol synthase (n-C18:1) (EC 2.7.8.5), encoded by 1598_._175_._peg_._1878.
- Glycerol-3-phosphate + CDP-1,2-diisohexadecanoylglycerol <-> CMP + Diisohexadecanoylphosphatidylglycerophosphate in the cytosol. isohexadecanoyl-CDPdiacylglycerol:sn-glycerol-3-phosphate 3-phosphatidyltransferase (EC 2.7.8.5), encoded by 1598_._175_._peg_._1878.
- Glycerol-3-phosphate + CDP-1,2-dioctadecanoylglycerol <-> CMP + Phosphatidylglycerophosphate dioctadecanoyl in the cytosol. Phosphatidylglycerol synthase (n-C18:0) (EC 2.7.8.5), encoded by 1598_._175_._peg_._1878.
- Glycerol-3-phosphate + CDP-1,2-ditetradecanoylglycerol <-> CMP + Phosphatidylglycerophosphate ditetradecanoyl in the cytosol. Phosphatidylglycerol synthase (n-C14:0) (EC 2.7.8.5), encoded by 1598_._175_._peg_._1878.
- Glycerol-3-phosphate + CDP-1,2-diisoheptadecanoylglycerol <-> CMP + Diisoheptadecanoylphosphatidylglycerophosphate in the cytosol. isoheptadecanoyl-CDPdiacylglycerol:sn-glycerol-3-phosphate 3-phosphatidyltransferase (EC 2.7.8.5), encoded by 1598_._175_._peg_._1878.
- H2O + Diisoheptadecanoylphosphatidylglycerophosphate -> Phosphate + H+ + Diisoheptadecanoylphosphatidylglycerol in the cytosol. isoheptadecanoyl-Phosphatidylglycerophosphate phosphohydrolase (EC 3.1.3.27), no gene assigned.
- 2 Diisoheptadecanoylphosphatidylglycerol -> Glycerol + Isoheptadecanoylcardiolipin (B. subtilis) in the cytosol. isoheptadecanoyl-cardiolipin synthase, no gene assigned.
- Glycerol-3-phosphate + CDP-1,2-diisotetradecanoylglycerol <-> CMP + Diisotetradecanoylphosphatidylglycerophosphate in the cytosol. isotetradecanoyl-CDPdiacylglycerol:sn-glycerol-3-phosphate 3-phosphatidyltransferase (EC 2.7.8.5), encoded by 1598_._175_._peg_._1878.
- Glycerol-3-phosphate + CDP-1,2-didodecanoylglycerol <-> CMP + Phosphatidylglycerophosphate didodecanoyl in the cytosol. Phosphatidylglycerol synthase (n-C12:0) (EC 2.7.8.5), encoded by 1598_._175_._peg_._1878.
- Glycerol-3-phosphate + CDP-1,2-dihexadec-9-enoylglycerol <-> CMP + Phosphatidylglycerophosphate dihexadec-9-enoyl in the cytosol. Phosphatidylglycerol synthase (n-C16:1) (EC 2.7.8.5), encoded by 1598_._175_._peg_._1878.
- Glycerol-3-phosphate + fa12coa -> CoA + 1-anteisoheptadecanoyl-sn-glycerol 3-phosphate in the cytosol. anteisoheptadecanoyl-glycerol-3-phosphate O-acyltransferase (EC 2.3.1.15), no gene assigned.
- fa12coa + 1-anteisoheptadecanoyl-sn-glycerol 3-phosphate -> CoA + H+ + 1,2-dianteisoheptadecanoyl-sn-glycerol 3-phosphate in the cytosol. anteisoheptadecanoyl-1-acylglycerol-3-phosphate O-acyltransferase (EC 2.3.1.51), no gene assigned.
- Glycerol-3-phosphate + fa11coa -> CoA + 1-isoheptadecanoyl-sn-glycerol 3-phosphate in the cytosol. isoheptadecanoyl-glycerol-3-phosphate O-acyltransferase (EC 2.3.1.15), no gene assigned.
- fa11coa + 1-isoheptadecanoyl-sn-glycerol 3-phosphate -> CoA + H+ + 1,2-diisoheptadecanoyl-sn-glycerol 3-phosphate in the cytosol. isoheptadecanoyl-1-acylglycerol-3-phosphate O-acyltransferase (EC 2.3.1.51), no gene assigned.
- ATP + 1,2-Diisoheptadecanoyl-sn-glycerol <-> ADP + 1,2-diisoheptadecanoyl-sn-glycerol 3-phosphate in the cytosol. isoheptadecanoyl-Diacylglycerol kinase (EC 2.7.1.107), encoded by 1598_._175_._peg_._813.
- CTP + 1,2-diisoheptadecanoyl-sn-glycerol 3-phosphate <-> PPi + H+ + CDP-1,2-diisoheptadecanoylglycerol in the cytosol. isoheptadecanoyl-phosphatidate cytidylyltransferase (EC 2.7.7.41), encoded by 1598_._175_._peg_._1667.
- L-Serine + CDP-1,2-diisoheptadecanoylglycerol -> CMP + 2 H+ + Diisoheptadecanoylphosphatidylserine in the cytosol. isoheptadecanoyl-CDPdiacylglycerol-serine O-phosphatidyltransferase (EC 2.7.8.8), no gene assigned.
- 2 H+ + Diisoheptadecanoylphosphatidylserine -> CO2 + Diisoheptadecanoylphosphatidylethanolamine in the cytosol. isoheptadecanoyl-phosphatidylserine decarboxylase (EC 4.1.1.65), no gene assigned.
- 2 H+ + Glycerol-3-phosphate + ocdca -> H2O + 2-octadecanoyl-sn-glycerol 3-phosphate in the cytosol. Lysophospholipase L2 (2-acylglycerophosphotidate, n-C18:0) (EC 3.1.1.5), no gene assigned.
- H+ + ocdca + 2-octadecanoyl-sn-glycerol 3-phosphate -> H2O + 1,2-dioctadecanoyl-sn-glycerol 3-phosphate in the cytosol. Phospholipase A1 (phosphatidate, n-C18:0) (periplasm) (EC 3.1.1.32), no gene assigned.
- CTP + 1,2-dioctadecanoyl-sn-glycerol 3-phosphate <-> PPi + H+ + CDP-1,2-dioctadecanoylglycerol in the cytosol. CDP-diacylglycerol synthetase (n-C18:0) (EC 2.7.7.41), encoded by 1598_._175_._peg_._1667.
- ATP + 1,2-Diacyl-sn-glycerol dioctadecanoyl <-> ADP + 1,2-dioctadecanoyl-sn-glycerol 3-phosphate in the cytosol. diacylglycerol kinase (n-C18:0) (EC 2.7.1.107), encoded by 1598_._175_._peg_._813.
- L-Serine + CDP-1,2-dianteisoheptadecanoylglycerol -> CMP + 2 H+ + Dianteisoheptadecanoylphosphatidylserine in the cytosol. anteisoheptadecanoyl-CDPdiacylglycerol-serine O-phosphatidyltransferase (EC 2.7.8.8), no gene assigned.
- 2 H+ + Dianteisoheptadecanoylphosphatidylserine -> CO2 + Dianteisoheptadecanoylphosphatidylethanolamine in the cytosol. anteisoheptadecanoyl-phosphatidylserine decarboxylase (EC 4.1.1.65), no gene assigned.
- H2S2O3 + O-Acetyl-L-serine + trdrd -> Acetate + H+ + Sulfite + L-Cysteine + trdox in the cytosol. O3-acetyl-L-serine:thiosulfate 2-amino-2-carboxyethyltransferase (reducing, L-cysteine-forming) (EC 2.5.1.47, 2.5.1.49), encoded by 1598_._175_._peg_._177.
- NADH + H+ + Menaquinone 8 -> NAD + Menaquinol 8 in the cytosol. NADH dehydrogenase (menaquinone-8 & 0 protons) (EC 1.6.5.3), encoded by 1598_._175_._peg_._1890.
- NADH + H+ + 2-Demethylmenaquinone 8 <-> NAD + 2-Demethylmenaquinol 8 in the cytosol. quinone reductase (EC 1.6.5.2, 1.6.5.3), encoded by 1598_._175_._peg_._1890.
- CMP-N-acetylneuraminate + GD1a <-> CMP + H+ + GT1b in the cytosol. rxn03185 (EC 2.4.99.8), encoded by 1598_._175_._peg_._1703.
- NAD + (R)-Mandelate <-> NADH + H+ + Benzoylformate in the cytosol. rxn02687 (EC 1.1.1.379, 1.2.1.-), encoded by 1598_._175_._peg_._1180.
- H+ + 2-Aryl-2-methylmalonate <-> CO2 + 2-Arylpropionate in the cytosol. 2-Aryl-2-methylmalonate carboxy-lyase (EC 4.1.1.76), encoded by 1598_._175_._peg_._1906.
- ATP + Volemulose <-> ADP + Sedoheptulose 1-phosphate in the cytosol. ATP:sedoheptulose 1-phosphotransferase (EC 2.7.1.3), encoded by 1598_._175_._peg_._854.
- NADH + 2 H+ + Riboflavin <-> NAD + Reduced riboflavin in the cytosol. reduced-riboflavin:NAD+ oxidoreductase (EC 1.5.1.30, 1.5.1.41), encoded by 1598_._175_._peg_._1700.
- H+ + ALCTT -> CO2 + ACTN in the cytosol. 2-Acetolactate carboxy-lyase (EC 4.1.1.5), encoded by 1598_._175_._peg_._751.
- NAD + TTP <-> NADP + H+ + dTDP in the cytosol. NAD kinase (dTTP) (EC 2.7.1.23), encoded by 1598_._175_._peg_._71.
- H2O + gly-pro-L -> Glycine + L-Proline in the cytosol. methionyl aminopeptidase, encoded by 1598_._175_._peg_._548 or 1598_._175_._peg_._1696.
- L-Lactate + Ubiquinone-8 -> Pyruvate + Ubiquinol-8 in the cytosol. lactate oxidation (EC 1.1.2.3), encoded by 1598_._175_._peg_._1027 or 1598_._175_._peg_._1347 or 1598_._175_._peg_._1646 or 1598_._175_._peg_._315 or 1598_._175_._peg_._539 or 1598_._175_._peg_._647.
- TPP + ALCTT <-> Pyruvate + 2-Hydroxyethyl-ThPP in the cytosol. 2-Acetolactate pyruvate-lyase (carboxylating) (EC 2.2.1.6), encoded by 1598_._175_._peg_._752.
- ATP + 1,2-Diisopentadecanoyl-sn-glycerol <-> ADP + 1,2-diisopentadecanoyl-sn-glycerol 3-phosphate in the cytosol. isopentadecanoyl-Diacylglycerol kinase (EC 2.7.1.107), encoded by 1598_._175_._peg_._813.
- CTP + 1,2-diisopentadecanoyl-sn-glycerol 3-phosphate <-> PPi + H+ + CDP-1,2-diisopentadecanoylglycerol in the cytosol. isopentadecanoyl-phosphatidate cytidylyltransferase (EC 2.7.7.41), encoded by 1598_._175_._peg_._1667.
- H2O + H+ + Biuret <-> CO2 + NH3 + Urea in the cytosol. Biuret amidohydrolase (EC 3.5.1.84), encoded by 1598_._175_._peg_._1272 or 1598_._175_._peg_._2087.
- ATP + 1,2-Diacyl-sn-glycerol dioctadec-11-enoyl <-> ADP + 1,2-dioctadec-11-enoyl-sn-glycerol 3-phosphate in the cytosol. diacylglycerol kinase (n-C18:1) (EC 2.7.1.107), encoded by 1598_._175_._peg_._813.
- CTP + 1,2-dioctadec-11-enoyl-sn-glycerol 3-phosphate <-> PPi + H+ + CDP-1,2-dioctadec-11-enoylglycerol in the cytosol. CDP-diacylglycerol synthetase (n-C18:1) (EC 2.7.7.41), encoded by 1598_._175_._peg_._1667.
- ATP + 1,2-Diacyl-sn-glycerol dihexadecanoyl <-> ADP + 1,2-dihexadecanoyl-sn-glycerol 3-phosphate in the cytosol. diacylglycerol kinase (n-C16:0) (EC 2.7.1.107), encoded by 1598_._175_._peg_._813.
- CTP + 1,2-dihexadecanoyl-sn-glycerol 3-phosphate <-> PPi + H+ + CDP-1,2-dihexadecanoylglycerol in the cytosol. CDP-diacylglycerol synthetase (n-C16:0) (EC 2.7.7.41), encoded by 1598_._175_._peg_._1667.
- 24 ATP + 24 D-Alanine + Isopentadecanoyllipoteichoic acid (n=24), linked, unsubstituted -> 24 PPi + 24 AMP + 48 H+ + Isopentadecanoyllipoteichoic acid (n=24), linked, D-alanine substituted in the cytosol. isopentadecanoyl-lipoteichoic acid synthesis (n=24), unlinked, D-alanine substituted, encoded by 1598_._175_._peg_._1759.
- NADH + H+ + 14-methyl-trans-pentadec-2-enoyl-ACP -> NAD + 14-methyl-pentadecanoyl-ACP in the cytosol. 14-methyl-trans-pentadec-2-enoyl-ACP:NAD+ oxidoreductase (A-specific) (EC 1.3.1.0), encoded by 1598_._175_._peg_._2016.
- ATP + NH3 + Undecaprenyl-diphospho-N-acetylmuramoyl-(N-acetylglucosamine)-L-alanyl-D-glutamyl-L-lysyl-D-alanyl-D-alanine -> ADP + Phosphate + H+ + Undecaprenyl-diphospho-N-acetylmuramoyl-(N-acetylglucosamine)-L-alanyl-D-glutaminyl-L-lysyl-D-alanyl-D-alanine in the cytosol. Undecaprenyl-diphospho-N-acetylmuramoyl-(N-acetylglucosamine)- (EC 6.3.1.2), encoded by 1598_._175_._peg_._2109.
- NADH + H+ + 10-methyl-trans-undec-2-enoyl-ACP -> NAD + 10-methyl-undecanoyl-ACP in the cytosol. 10-methyl-trans-undec-2-enoyl-ACP:NAD+ oxidoreductase (A-specific) (EC 1.3.1.0), encoded by 1598_._175_._peg_._2016.
- NADH + H+ + 6-methyl-trans-hept-2-enoyl-ACP -> NAD + 6-methyl-heptanoyl-ACP in the cytosol. 6-methyl-trans-hept-2-enoyl-ACP:NAD+ oxidoreductase (A-specific) (EC 1.3.1.0), encoded by 1598_._175_._peg_._2016.
- H+ + dATP + GMP <-> GDP + dADP in the cytosol. guanylate kinase (GMP:dATP), encoded by 1598_._175_._peg_._1111 or 1598_._175_._peg_._1708.
- NAD + 5beta-Cholestane-3alpha,7alpha,26-triol <-> NADH + H+ + 3alpha,7alpha-Dihydroxy-5beta-cholestan-26-al in the cytosol. rxn03282 (EC 1.1.1.1), encoded by 1598_._175_._peg_._1732 or 1598_._175_._peg_._2126 or 1598_._175_._peg_._359 or 1598_._175_._peg_._470.
- H2O + Brachiose -> 2 D-Glucose in the cytosol. Isomaltose 6-alpha-D-glucanohydrolase (EC 3.2.1.10), encoded by 1598_._175_._peg_._1087.
- -> RNA transcription in the cytosol. RNA transcription, encoded by 1598_._175_._peg_._1450 and 1598_._175_._peg_._1662 and 1598_._175_._peg_._363 and 1598_._175_._peg_._364 and 1598_._175_._peg_._397 and 1598_._175_._peg_._807 and 1598_._175_._peg_._964 and 1598_._175_._peg_._985 and 1598_._175_._peg_._986.
- 3-Phospho-D-erythronate <-> H2O + Phosphoenol-4-deoxy-3-tetrulosonate in the cytosol. 3-Phospho-D-erythronate hydro-lyase (EC 4.2.1.11), encoded by 1598_._175_._peg_._1053.
- H2O + N-Methylhexanamide <-> Methanamine + Hexanoate in the cytosol. N-Methylhexanamide amidohydrolase (EC 3.5.1.39), encoded by 1598_._175_._peg_._1877.
- alpha-D-Hexose 1-phosphate <-> alpha-D-Hexose 6-phosphate in the cytosol. alpha-D-Hexose 1-phosphate 1,6-phosphomutase (EC 5.4.2.2), encoded by 1598_._175_._peg_._1064.
- Acetyl-CoA + Maltose -> CoA + Acetyl-maltose in the cytosol. Acetyl-CoA:maltose O-acetyltransferase (EC 2.3.1.79), encoded by 1598_._175_._peg_._1917.
- 24 ATP + 24 D-Alanine + Isotetradecanoyllipoteichoic acid (n=24), linked, unsubstituted -> 24 PPi + 24 AMP + 48 H+ + Isotetradecanoyllipoteichoic acid (n=24), linked, D-alanine substituted in the cytosol. isotetradecanoyl-lipoteichoic acid synthesis (n=24), unlinked, D-alanine substituted, encoded by 1598_._175_._peg_._1759.
- H2O + Ala-Leu -> L-Alanine + L-Leucine in the cytosol. aminopeptidase (EC 3.4.13.18), encoded by 1598_._175_._peg_._548 or 1598_._175_._peg_._1696.
- NAD + Secondary alcohol <-> NADH + H+ + Ketone in the cytosol. Secondary_alcohol:NAD+ oxidoreductase (EC 1.1.1.1), encoded by 1598_._175_._peg_._1732 or 1598_._175_._peg_._2126 or 1598_._175_._peg_._359 or 1598_._175_._peg_._470.
- 24 UDP-glucose + Myristoyllipoteichoic acid (n=24), linked, unsubstituted <-> 24 UDP + Myristoyllipoteichoic acid (n=24), linked, glucose substituted in the cytosol. myristoyl-lipoteichoic acid synthesis (n=24), linked, glucose substituted (EC 2.4.1.52), encoded by 1598_._175_._peg_._1084.
- -> Protein biosynthesis in the cytosol. Protein biosynthesis, encoded by (1598_._175_._peg_._1547 or 1598_._175_._peg_._384) and (1598_._175_._peg_._2101 or 1598_._175_._peg_._487) and 1598_._175_._peg_._106 and 1598_._175_._peg_._108 and 1598_._175_._peg_._1160 and 1598_._175_._peg_._1254 and 1598_._175_._peg_._1255 and 1598_._175_._peg_._1349 and 1598_._175_._peg_._1417 and 1598_._175_._peg_._1455 and 1598_._175_._peg_._1460 and 1598_._175_._peg_._1672 and 1598_._175_._peg_._1712 and 1598_._175_._peg_._1785 and 1598_._175_._peg_._1807 and 1598_._175_._peg_._1832 and 1598_._175_._peg_._1833 and 1598_._175_._peg_._1866 and 1598_._175_._peg_._1895 and 1598_._175_._peg_._1899 and 1598_._175_._peg_._2082 and 1598_._175_._peg_._2093 and 1598_._175_._peg_._2094 and 1598_._175_._peg_._2110 and 1598_._175_._peg_._2169 and 1598_._175_._peg_._2176 and 1598_._175_._peg_._2307 and 1598_._175_._peg_._2308 and 1598_._175_._peg_._2309 and 1598_._175_._peg_._262 and 1598_._175_._peg_._32 and 1598_._175_._peg_._328 and 1598_._175_._peg_._367 and 1598_._175_._peg_._368 and 1598_._175_._peg_._37 and 1598_._175_._peg_._370 and 1598_._175_._peg_._371 and 1598_._175_._peg_._372 and 1598_._175_._peg_._373 and 1598_._175_._peg_._374 and 1598_._175_._peg_._375 and 1598_._175_._peg_._376 and 1598_._175_._peg_._377 and 1598_._175_._peg_._378 and 1598_._175_._peg_._379 and 1598_._175_._peg_._380 and 1598_._175_._peg_._381 and 1598_._175_._peg_._382 and 1598_._175_._peg_._383 and 1598_._175_._peg_._385 and 1598_._175_._peg_._386 and 1598_._175_._peg_._387 and 1598_._175_._peg_._388 and 1598_._175_._peg_._389 and 1598_._175_._peg_._390 and 1598_._175_._peg_._394 and 1598_._175_._peg_._395 and 1598_._175_._peg_._396 and 1598_._175_._peg_._398 and 1598_._175_._peg_._403 and 1598_._175_._peg_._404 and 1598_._175_._peg_._478 and 1598_._175_._peg_._483 and 1598_._175_._peg_._490 and 1598_._175_._peg_._728 and 1598_._175_._peg_._809 and 1598_._175_._peg_._810 and 1598_._175_._peg_._822 and 1598_._175_._peg_._825 and 1598_._175_._peg_._965 and 1598_._175_._peg_._972 and 1598_._175_._peg_._974 and 1598_._175_._peg_._976.